# Flagellar assembly - Providencia stuartii 2017-45-35
KEGG pathway ptha02040
Organism: Providencia stuartii 2017-45-35 (Prokaryotes > Bacteria > Enterobacteria > Providencia)
The steps and any description are KEGG's general ones. This genome's genes are matched to them by orthology.
Class: Cellular Processes > Cell motility

## Genes
- fliE (OI982_04800): flagellar hook-basal body complex protein FliE [K02408]
- fliF (OI982_04805): flagellar basal-body MS-ring/collar protein FliF [K02409]
- fliG (OI982_04810): flagellar motor switch protein FliG [K02410]
- fliH (OI982_04815): flagellar assembly protein FliH [K02411]
- fliI (OI982_04820): flagellar protein export ATPase FliI [K02412; EC 7.4.2.8]
- fliJ (OI982_04825): flagellar export protein FliJ [K02413]
- OI982_04830: flagellar hook-length control protein FliK [K02414]
- fliL (OI982_04835): flagellar basal body-associated protein FliL [K02415]
- fliM (OI982_04840): flagellar motor switch protein FliM [K02416]
- fliN (OI982_04845): flagellar motor switch protein FliN [K02417]
- fliO (OI982_04850): flagellar biosynthetic protein FliO [K02418]
- fliP (OI982_04855): flagellar type III secretion system pore protein FliP [K02419]
- fliQ (OI982_04860): flagellar biosynthesis protein FliQ [K02420]
- fliR (OI982_04865): flagellar biosynthetic protein FliR [K02421]
- flhA (OI982_05015): flagellar biosynthesis protein FlhA [K02400]
- flhB (OI982_05020): flagellar biosynthesis protein FlhB [K02401]
- flgA (OI982_05000): flagellar basal body P-ring formation chaperone FlgA [K02386]
- flgB (OI982_04995): flagellar basal body rod protein FlgB [K02387]
- flgC (OI982_04990): flagellar basal body rod protein FlgC [K02388]
- OI982_04985: flagellar basal-body rod modification protein [K02389]
- flgE (OI982_04980): flagellar hook protein FlgE [K02390]
- flgF (OI982_04975): flagellar basal body rod protein FlgF [K02391]
- flgG (OI982_04970): flagellar basal-body rod protein FlgG [K02392]
- OI982_04965: flagellar basal body L-ring protein FlgH [K02393]
- OI982_04960: flagellar basal body P-ring protein FlgI [K02394]
- flgJ (OI982_04955): flagellar assembly peptidoglycan hydrolase FlgJ [K02395]
- flgK (OI982_04950): flagellar hook-associated protein FlgK [K02396]
- flgL (OI982_04945): flagellar hook-associated protein FlgL [K02397]
- OI982_04765: FliC/FljB family flagellin [K02406]
- fliD (OI982_04770): flagellar filament capping protein FliD [K02407]
- fliS (OI982_04775): flagellar export chaperone FliS [K02422]
- fliT (OI982_04780): flagellar protein FliT [K02423]
- motA (OI982_05075): flagellar motor stator protein MotA [K02556]
- motB (OI982_05070): flagellar motor protein MotB [K02557]
- flgM (OI982_05005): flagellar biosynthesis anti-sigma factor FlgM [K02398]
- flgN (OI982_05010): flagellar export chaperone FlgN [K02399]
- fliZ (OI982_05475): flagella biosynthesis regulatory protein FliZ [K02425]
- rpoD (OI982_09205): RNA polymerase sigma factor RpoD [K03086]
- flhD (OI982_05085): flagellar transcriptional regulator FlhD [K02403]
- flhC (OI982_05080): flagellar transcriptional regulator FlhC [K02402]
- rpoN (OI982_09635): RNA polymerase factor sigma-54 [K03092]
- OI982_04760: RNA polymerase sigma factor FliA [K02405]
